Fatty acid elongation in Klebsiella pneumoniae (strain 342)
Subsystem of Path2Models BMID000000141308, a genome-scale metabolic model of Klebsiella pneumoniae (strain 342). It holds 25 reactions and 18 genes.
The model assigns no subsystems; reactions are grouped by the KEGG pathway of their KEGG reaction, so a group may be only a fragment of its pathway. Arrows are two-way because the pipeline did not curate directions.

- CoA + 3-oxohexanoyl-CoA <-> acetyl-CoA(4-) + butanoyl-CoA in the intracellular. butanoyl-CoA:acetyl-CoA C-butanoyltransferase (EC 2.3.1.155, 2.3.1.16, 2.3.1.9), encoded by KPK_0844 or KPK_2276 or KPK_2972 or KPK_1415 or KPK_5334.
- CoA + 3-oxooctanoyl-CoA <-> acetyl-CoA(4-) + hexanoyl-CoA in the intracellular. Hexanoyl-CoA:acetyl-CoA C-acyltransferase (EC 2.3.1.155, 2.3.1.16, 2.3.1.9), encoded by KPK_1415 or KPK_5334.
- CoA + 3-oxodecanoyl-CoA <-> acetyl-CoA(4-) + octanoyl-CoA(4-) in the intracellular. Octanoyl-CoA:acetyl-CoA C-acyltransferase (EC 2.3.1.155, 2.3.1.16, 2.3.1.9), encoded by KPK_1415 or KPK_5334.
- CoA + 3-oxolauroyl-CoA <-> acetyl-CoA(4-) + decanoyl-CoA in the intracellular. Decanoyl-CoA:acetyl-CoA C-acyltransferase (EC 2.3.1.155, 2.3.1.16, 2.3.1.9), encoded by KPK_1415 or KPK_5334.
- CoA + 3-oxotetradecanoyl-CoA <-> acetyl-CoA(4-) + lauroyl-CoA(4-) in the intracellular. Lauroyl-CoA:acetyl-CoA C-acyltransferase (EC 2.3.1.155, 2.3.1.16, 2.3.1.9), encoded by KPK_1415 or KPK_5334.
- CoA + 3-oxopalmitoyl-CoA(4-) <-> acetyl-CoA(4-) + myristoyl-CoA(4-) in the intracellular. myristoyl-CoA:acetylCoA C-myristoyltransferase (EC 2.3.1.155, 2.3.1.16, 2.3.1.9), encoded by KPK_1415 or KPK_5334.
- H(+) + NADPH + trans-tetradec-2-enoyl-CoA <-> myristoyl-CoA(4-) + NADP(+) in the intracellular. trans-Tetradec-2-enoyl-CoA reductase (EC 1.3.1.38, 1.3.1.8), encoded by KPK_4497.
- H(+) + (E)-hexadec-2-enoyl-CoA + NADPH <-> NADP(+) + palmitoyl-CoA in the intracellular. hexadecanoyl-CoA:NADP+ trans-2-oxidoreductase (EC 1.3.1.38, 1.3.1.8), encoded by KPK_4497.
- H(+) + NADPH + trans-dodec-2-enoyl-CoA(4-) <-> lauroyl-CoA(4-) + NADP(+) in the intracellular. trans-Dodec-2-enoyl-CoA reductase (EC 1.3.1.38, 1.3.1.8), encoded by KPK_4497.
- H(+) + trans-dec-2-enoyl-CoA + NADPH <-> decanoyl-CoA + NADP(+) in the intracellular. trans-Dec-2-enoyl-CoA reductase (EC 1.3.1.38, 1.3.1.8), encoded by KPK_4497.
- H(+) + NADPH + trans-oct-2-enoyl-CoA <-> octanoyl-CoA(4-) + NADP(+) in the intracellular. trans-Oct-2-enoyl-CoA reductase (EC 1.3.1.38, 1.3.1.8), encoded by KPK_4497.
- H(+) + NADPH + trans-hex-2-enoyl-CoA <-> NADP(+) + hexanoyl-CoA in the intracellular. trans-Hex-2-enoyl-CoA reductase (EC 1.3.1.38, 1.3.1.8), encoded by KPK_4497.
- H2O + palmitoyl-CoA <-> H(+) + palmitate + CoA in the intracellular. Palmitoyl-CoA hydrolase (EC 3.1.2.2, 3.1.2.22), encoded by KPK_3198 or KPK_4266 or KPK_4208 or KPK_1971 or MetaCyc_GI0B_1489_MONOMER or MetaCyc_GI0B_3199_MONOMER.
- H(+) + NADH(2-) + 3-oxohexanoyl-CoA <-> (S)-3-hydroxyhexanoyl-CoA + NAD(+) in the intracellular. (S)-hydroxyhexanoyl-CoA:NAD+ oxidoreductase (EC 1.1.1.211, 1.1.1.35), encoded by KPK_1416 or KPK_5333.
- H2O + trans-hex-2-enoyl-CoA <-> (S)-3-hydroxyhexanoyl-CoA in the intracellular. (S)-Hydroxyhexanoyl-CoA hydro-lyase (EC 4.2.1.-, 4.2.1.17, 4.2.1.74), encoded by KPK_1416 or KPK_2995 or KPK_5333.
- H(+) + NADH(2-) + 3-oxooctanoyl-CoA <-> (S)-3-hydroxyoctanoyl-CoA + NAD(+) in the intracellular. (S)-hydroxyoctanoyl-CoA:NAD+ oxidoreductase (EC 1.1.1.211, 1.1.1.35), encoded by KPK_1416 or KPK_5333.
- H2O + trans-oct-2-enoyl-CoA <-> (S)-3-hydroxyoctanoyl-CoA in the intracellular. (S)-Hydroxyoctanoyl-CoA hydro-lyase (EC 4.2.1.17, 4.2.1.74), encoded by KPK_1416 or KPK_2995 or KPK_5333.
- H(+) + NADH(2-) + 3-oxodecanoyl-CoA <-> (S)-3-hydroxydecanoyl-CoA + NAD(+) in the intracellular. (S)-hydroxydecanoyl-CoA:NAD+ oxidoreductase (EC 1.1.1.211, 1.1.1.35), encoded by KPK_1416 or KPK_5333.
- H2O + trans-dec-2-enoyl-CoA <-> (S)-3-hydroxydecanoyl-CoA in the intracellular. (S)-Hydroxydecanoyl-CoA hydro-lyase (EC 4.2.1.17, 4.2.1.74), encoded by KPK_1416 or KPK_2995 or KPK_5333 or MetaCyc_GI0B_3002_MONOMER or MetaCyc_GI0B_2995_MONOMER or MetaCyc_GI0B_2996_MONOMER.
- H(+) + NADH(2-) + 3-oxolauroyl-CoA <-> (S)-3-hydroxylauroyl-CoA + NAD(+) in the intracellular. (S)-3-hydroxydodecanoyl-CoA:NAD+ oxidoreductase (EC 1.1.1.211, 1.1.1.35), encoded by KPK_1416 or KPK_5333.
- H2O + trans-dodec-2-enoyl-CoA(4-) <-> (S)-3-hydroxylauroyl-CoA in the intracellular. (S)-3-Hydroxydodecanoyl-CoA hydro-lyase (EC 4.2.1.17, 4.2.1.74), encoded by KPK_1416 or KPK_2995 or KPK_5333.
- H(+) + NADH(2-) + 3-oxotetradecanoyl-CoA <-> (S)-3-hydroxytetradecanoyl-CoA + NAD(+) in the intracellular. (S)-3-Hydroxytetradecanoyl-CoA:NAD+ oxidoreductase (EC 1.1.1.211, 1.1.1.35), encoded by KPK_1416 or KPK_5333.
- H2O + trans-tetradec-2-enoyl-CoA <-> (S)-3-hydroxytetradecanoyl-CoA in the intracellular. (S)-3-Hydroxytetradecanoyl-CoA hydro-lyase (EC 4.2.1.17, 4.2.1.74), encoded by KPK_1416 or KPK_2995 or KPK_5333.
- H(+) + NADH(2-) + 3-oxopalmitoyl-CoA(4-) <-> NAD(+) + (S)-3-hydroxypalmitoyl-CoA in the intracellular. (S)-3-Hydroxyhexadecanoyl-CoA:NAD+ oxidoreductase (EC 1.1.1.211, 1.1.1.35), encoded by KPK_1416 or KPK_5333.
- H2O + (E)-hexadec-2-enoyl-CoA <-> (S)-3-hydroxypalmitoyl-CoA in the intracellular. (S)-3-Hydroxyhexadecanoyl-CoA hydro-lyase (EC 4.2.1.17, 4.2.1.74), encoded by KPK_1416 or KPK_2995 or KPK_5333.

Genes: KPK_0844, KPK_2276, KPK_2972, KPK_1415, KPK_5334, KPK_1416, KPK_5333, KPK_2995, MetaCyc_GI0B_3002_MONOMER, MetaCyc_GI0B_2995_MONOMER, MetaCyc_GI0B_2996_MONOMER, KPK_3198, KPK_4266, KPK_4208, KPK_1971, MetaCyc_GI0B_1489_MONOMER, MetaCyc_GI0B_3199_MONOMER, KPK_4497